Nicotinate and nicotinamide metabolism in Lentilactobacillus parabuchneri
Subsystem of Lactobacillus parabuchneri strain IPLA 11122 (Tjmoutinho/Lactobacillus), a genome-scale metabolic model of Lentilactobacillus parabuchneri. It holds 11 reactions and 13 genes.
The model file names no subsystems; reactions are grouped by the subsystem or pathway that their identifiers have in BiGG, VMH, KEGG or MetaCyc, so a group may be only a fragment of its pathway.

1. N-Ribosylnicotinamide:orthophosphate ribosyltransferase (rxn01646_c), EC 2.4.2.1
   Phosphate + N-Ribosylnicotinamide <-> H+ + Nicotinamide + Ribose 1-phosphate  (cytosol)
   Genes: 152331_._14_._peg_._1502

2. Nicotinamide amidohydrolase (rxn00938_c), EC 3.5.1.19, 3.5.1.4
   H2O + Nicotinamide -> NH3 + Niacin  (cytosol)
   Genes: 152331_._14_._peg_._117

3. Nicotinate D-ribonucleoside:orthophosphate ribosyltransferase (rxn01647_c), EC 2.4.2.1
   Phosphate + Nicotinate D-ribonucleoside <-> H+ + Niacin + Ribose 1-phosphate  (cytosol)
   Genes: 152331_._14_._peg_._1502

4. Nicotinate D-ribonucleotide:diphosphate phosphoribosyltransferase (rxn01265_c), EC 2.4.2.11
   PPi + Nicotinate ribonucleotide <-> PRPP + Niacin  (cytosol)
   Genes: 152331_._14_._peg_._2274 or 152331_._14_._peg_._259

5. Nicotinate-nucleotide:pyrophosphate phosphoribosyltransferase (carboxylating) (rxn02402_c), EC 2.4.2.19
   H+ + PRPP + Quinolinate -> CO2 + PPi + Nicotinate ribonucleotide  (cytosol)
   Genes: 152331_._14_._peg_._2019 or 152331_._14_._peg_._1485

6. ATP:nicotinamide-nucleotide adenylyltransferase (rxn02155_c), EC 2.7.7.1, 2.7.7.18
   ATP + Nicotinate ribonucleotide <-> PPi + Deamido-NAD  (cytosol)
   Genes: 152331_._14_._peg_._2129 or 152331_._14_._peg_._2129

7. deamido-NAD+:ammonia ligase (AMP-forming) (rxn00138_c), EC 6.3.1.5, 6.3.5.1
   ATP + NH3 + Deamido-NAD -> NAD + PPi + AMP + 2 H+  (cytosol)
   Genes: 152331_._14_._peg_._258

8. NADPH:NAD+ oxidoreductase (B-specific) (rxn00083_c), EC 1.6.1.1, 1.6.1.2, 1.6.1.3
   NAD + NADPH <-> NADH + NADP  (cytosol)
   Genes: (152331_._14_._peg_._1334 or 152331_._14_._peg_._1335) or 152331_._14_._peg_._1336

9. ATP:N-ribosylnicotinamide 5'-phosphotransferase (rxn01671_c), EC 2.7.1.22
   ATP + N-Ribosylnicotinamide <-> ADP + H+ + Nicotinamide ribonucleotide  (cytosol)
   Genes: 152331_._14_._peg_._1194

10. ATP:nicotinamide-nucleotide adenylyltransferase (rxn00105_c), EC 2.7.7.1, 2.7.7.18
   ATP + Nicotinamide ribonucleotide <-> NAD + PPi  (cytosol)
   Genes: 152331_._14_._peg_._2129

11. ATP:NAD+ 2'-phosphotransferase (rxn00077_c), EC 2.7.1.23
   ATP + NAD <-> NADP + ADP + H+  (cytosol)
   Genes: 152331_._14_._peg_._2455

Genes: 152331_._14_._peg_._2019, 152331_._14_._peg_._1485, 152331_._14_._peg_._117, 152331_._14_._peg_._2129, 152331_._14_._peg_._1502, 152331_._14_._peg_._1334, 152331_._14_._peg_._1335, 152331_._14_._peg_._1336, 152331_._14_._peg_._2274, 152331_._14_._peg_._259, 152331_._14_._peg_._1194, 152331_._14_._peg_._2455, 152331_._14_._peg_._258